glucosinolate biosynthesis from homomethionine in an organism or community that the file does not name
Subsystem of azospira_genomic (mishakula-group/community_sampling), a genome-scale metabolic model of an organism or community that the file does not name. It holds 5 reactions and 7 genes.
The model file names no subsystems; reactions are grouped by the subsystem or pathway that their identifiers have in BiGG, VMH, KEGG or MetaCyc, so a group may be only a fragment of its pathway.

- H2O0 [oryzae_c] + L-Cysteine0 [oryzae_c] + 0.01 oryzae_CYSDS_oryzae_c upper bound [fraction_reaction] => H+0 [oryzae_c] + Pyruvate0 [oryzae_c] + NH30 [oryzae_c] + H2S0 [oryzae_c]. L-Cysteine hydrogen-sulfide-lyase (deaminating; pyruvate-forming) (EC 4.4.1.13, 4.4.1.6, 4.4.1.8), encoded by oryzae_NC_016616_1_2159403_2158144 or oryzae_NC_016616_1_2161936_2160773 or oryzae_NC_016616_1_2389795_2388530 or oryzae_NC_016616_1_3231349_3232611 or oryzae_NC_016616_1_3419943_3418756 or oryzae_NC_016616_1_435874_434825.
- H2O0 [oryzae_c] + L-Cystine0 [oryzae_c] + 0.01 oryzae_CTINBL_oryzae_c upper bound [fraction_reaction] <=> Pyruvate0 [oryzae_c] + NH30 [oryzae_c] + Thiocysteine0 [oryzae_c] + 0.01 oryzae_CTINBL_oryzae_c lower bound [fraction_reaction]. L-Cystine L-Cysteine-lyase (deaminating) (EC 4.4.1.13, 4.4.1.6, 4.4.1.8), encoded by oryzae_NC_016616_1_2159403_2158144 or oryzae_NC_016616_1_2161936_2160773 or oryzae_NC_016616_1_2389795_2388530 or oryzae_NC_016616_1_3231349_3232611 or oryzae_NC_016616_1_3419943_3418756 or oryzae_NC_016616_1_435874_434825.
- H2O0 [oryzae_c] + Cystathionine0 [oryzae_c] + 0.01 oryzae_rxn00950_oryzae_c0_oryzae_c upper bound [fraction_reaction] => Pyruvate0 [oryzae_c] + NH30 [oryzae_c] + Homocysteine0 [oryzae_c]. Cystathionine L-homocysteine-lyase (deaminating) (EC 4.4.1.13, 4.4.1.6, 4.4.1.8), encoded by oryzae_NC_016616_1_2159403_2158144 or oryzae_NC_016616_1_2161936_2160773 or oryzae_NC_016616_1_2389792_2388530 or oryzae_NC_016616_1_3231349_3232611 or oryzae_NC_016616_1_3419943_3418756 or oryzae_NC_016616_1_435874_434825.
- H2O0 [oryzae_c] + Selenocystathionine0 [oryzae_c] + 0.01 oryzae_SELCYSTL_oryzae_c upper bound [fraction_reaction] => Pyruvate0 [oryzae_c] + NH30 [oryzae_c] + Selenohomocysteine0 [oryzae_c]. Selenocystathionine L-homocysteine-lyase (deaminating) (EC 4.4.1.13, 4.4.1.6, 4.4.1.8), encoded by oryzae_NC_016616_1_2159403_2158144 or oryzae_NC_016616_1_2161936_2160773 or oryzae_NC_016616_1_2389792_2388530 or oryzae_NC_016616_1_3231349_3232611 or oryzae_NC_016616_1_3419943_3418756 or oryzae_NC_016616_1_435874_434825.
- H2O0 [oryzae_c] + L-Cystathionine0 [oryzae_c] + 0.01 oryzae_rxn15166_oryzae_c0_oryzae_c upper bound [fraction_reaction] => Pyruvate0 [oryzae_c] + NH30 [oryzae_c] + Homocysteine0 [oryzae_c]. L-cystathionine L-homocysteine-lyase (deaminating; pyruvate-forming) (EC 4.4.1.13, 4.4.1.6, 4.4.1.8), encoded by oryzae_NC_016616_1_2159403_2158144 or oryzae_NC_016616_1_2161936_2160773 or oryzae_NC_016616_1_2389792_2388530 or oryzae_NC_016616_1_3231349_3232611 or oryzae_NC_016616_1_3419943_3418756 or oryzae_NC_016616_1_435874_434825.

Genes: oryzae_NC_016616_1_2159403_2158144, oryzae_NC_016616_1_2161936_2160773, oryzae_NC_016616_1_2389795_2388530, oryzae_NC_016616_1_3231349_3232611, oryzae_NC_016616_1_3419943_3418756, oryzae_NC_016616_1_435874_434825, oryzae_NC_016616_1_2389792_2388530